One subsystem of BY (cumbof/muODE), a genome-scale metabolic model of an organism or community that the file does not name: 12 reactions and 2 genes.

- L-Tyrosine + 4-methylthio 2-oxobutyrate <-> L-Methionine + p-hydroxyphenylpyruvate in the cytosol. methionine aminotransferase (EC 2.6.1.1, 2.6.1.57, 2.6.1.5, 2.6.1.27), encoded by CM170637_1_327 or CM170637_1_4491.
- L-Glutamate + 4-methylthio 2-oxobutyrate <-> 2-Oxoglutarate + L-Methionine in the cytosol. 2-keto-4-methylthiobutyrate transamination (EC 2.6.1.1, 2.6.1.57, 2.6.1.27), encoded by CM170637_1_327 or CM170637_1_4491.
- 2-Oxoglutarate + L-Aspartate <-> L-Glutamate + Oxaloacetate in the cytosol. L-Aspartate:2-oxoglutarate aminotransferase (EC 2.6.1.1, 2.6.1.57, 2.6.1.27), encoded by CM170637_1_327 or CM170637_1_4491.
- 2-Oxoglutarate + L-Tryptophan <-> L-Glutamate + Indolepyruvate in the cytosol. L-Tryptophan:2-oxoglutarate aminotransferase (EC 2.6.1.1, 2.6.1.57, 2.6.1.27), encoded by CM170637_1_327 or CM170637_1_4491.
- 2-Oxoglutarate + L-Phenylalanine <-> L-Glutamate + Phenylpyruvate in the cytosol. L-Phenylalanine:2-oxoglutarate aminotransferase (EC 2.6.1.1, 2.6.1.57, 2.6.1.27), encoded by CM170637_1_327 or CM170637_1_4491.
- 2-Oxoglutarate + L-Tyrosine <-> L-Glutamate + p-hydroxyphenylpyruvate in the cytosol. L-Tyrosine:2-oxoglutarate aminotransferase (EC 2.6.1.1, 2.6.1.57, 2.6.1.27), encoded by CM170637_1_327 or CM170637_1_4491.
- 2-Oxoglutarate + L-Cysteine <-> L-Glutamate + Mercaptopyruvate in the cytosol. L-Cysteine:2-oxoglutarate aminotransferase (EC 2.6.1.1, 2.6.1.57, 2.6.1.27), encoded by CM170637_1_327 or CM170637_1_4491.
- 2-Oxoglutarate + L-Cysteate <-> L-Glutamate + 3-Sulfopyruvate in the cytosol. L-Cysteate:2-oxoglutarate aminotransferase (EC 2.6.1.1, 2.6.1.57, 2.6.1.27), encoded by CM170637_1_327 or CM170637_1_4491.
- 2-Oxoglutarate + 3-Sulfinoalanine <-> L-Glutamate + 3-Sulfinopyruvate in the cytosol. 3-Sulfino-L-alanine:2-oxoglutarate aminotransferase (EC 2.6.1.1, 2.6.1.57, 2.6.1.27), encoded by CM170637_1_327 or CM170637_1_4491.
- 2-Oxoglutarate + 5-Hydroxy-L-tryptophan <-> L-Glutamate + 5-Hydroxyindolepyruvate in the cytosol. 5-Hydroxy-L-tryptophan:2-oxoglutarate aminotransferase (EC 2.6.1.1, 2.6.1.57, 2.6.1.27), encoded by CM170637_1_327 or CM170637_1_4491.
- 2-Oxoglutarate + (2S,4R)-2-amino-4-hydroxypentanedioate <-> L-Glutamate + (2R)-2-hydroxy-4-oxopentanedioate in the cytosol. L-erythro-4-Hydroxyglutamate:2-oxoglutarate aminotransferase (EC 2.6.1.1, 2.6.1.57, 2.6.1.27), encoded by CM170637_1_327 or CM170637_1_4491.
- Oxaloacetate + Pretyrosine <-> L-Aspartate + Prephenate in the cytosol. L-arogenate:2-oxoglutarate aminotransferase (EC 2.6.1.1, 2.6.1.57, 2.6.1.27), encoded by CM170637_1_327 or CM170637_1_4491.

Genes: CM170637_1_327, CM170637_1_4491

Subsystem: L-tyrosine degradation II